1249615.4 (emmamglass/PATHGENN): Ubiquinone and other terpenoid-quinone biosynthesis
Organism: Mycobacterium tuberculosis K
22 reactions and 37 genes.
The model file names no subsystems; reactions are grouped by the subsystem or pathway that their identifiers have in BiGG, VMH, KEGG or MetaCyc, so a group may be only a fragment of its pathway.
Identifiers like ery:CP97_05405 are KEGG genes, often of other species, which seem to stand in for this genome's matching genes.

reaction | equation | compartment | EC | gene rule | PMID
rxn23800_c: RXN-2562 | delta-Tocopherol + S-Adenosyl-L-methionine -> beta-Tocopherol + S-Adenosyl-homocysteine + H+ | cytosol | 2.1.1.95 | ery:CP97_05405 or cig:E7741_08695 or moc:BB934_00915 or cman:A9D14_18045 or sphb:EP837_02656 or spht:K426_22279 | -
rxn32357_c: R05614 | S-Adenosyl-L-methionine + 2-Octaprenyl-3-methyl-5-hydroxy-6-methoxy-1,4-benzoquinone <-> Ubiquinone-8 + S-Adenosyl-homocysteine + 3 H+ | cytosol | 2.1.1.64 | sphr:BSY17_188 or brev:E7T10_00840 or dma:DMR_39330 or pseg:D3H65_30135 or maru:FIU81_16230 | -
rxn03395_c: S-Adenosyl-L-Methionine:3-(All-Trans-Octaprenyl)Benzene-1,2-Diol 2-O-Methyltransferase | 2-Octaprenyl-6-hydroxyphenol + S-Adenosyl-L-methionine <-> 2-Octaprenyl-6-methoxyphenol + S-Adenosyl-homocysteine + H+ | cytosol | 2.1.1.222 | sphr:BSY17_188 or brev:E7T10_00840 or dma:DMR_39330 or pseg:D3H65_30135 or maru:FIU81_16230 | -
rxn33220_c: S-Adenosyl-L-Methionine:3-Polyprenylcatechol 1-O-Methyltransferase; | 3-Polyprenylcatechol + S-Adenosyl-L-methionine <-> 2-Polyprenyl-6-methoxyphenol + S-Adenosyl-homocysteine + H+ | cytosol | 2.1.1.-, 2.1.1.222 | sphr:BSY17_188 or brev:E7T10_00840 or dma:DMR_39330 or pseg:D3H65_30135 or maru:FIU81_16230 | -
rxn15785_c: R08781 | S-Adenosyl-L-methionine + 2-Polyprenyl-3-methyl-5-hydroxy-6-methoxy-1,4-benzoquinone <-> S-Adenosyl-homocysteine + Q | cytosol | 2.1.1.114, 2.1.1.64 | sphr:BSY17_188 or brev:E7T10_00840 or dma:DMR_39330 or pseg:D3H65_30135 or maru:FIU81_16230 | -
rxn15783_c: R08774 | 2-Polyprenyl-6-methoxy-1,4-benzoquinone + S-Adenosyl-L-methionine <-> 2-Polyprenyl-3-methyl-6-methoxy-1,4-benzoquinone + S-Adenosyl-homocysteine + H+ | cytosol | 2.1.1.201 | wma:WM2015_2351 or tmr:Tmar_1264 or hyg:AUC43_13290 or rhp:LPB142_11835 or nsl:BOX37_08445 or sur:STAUR_4355 or fri:FraEuI1c_6276 or esj:SJ05684_b56260 or mma:MM_2332 or lyd:D7I47_09510 or mtu:Rv0558 or mba:Mbar_A0008 | -
rxn06831_c: S-Adenosyl-L-Methione:Demethylmenaquinone Methyltransferase | 2dmmq7 + S-Adenosyl-L-methionine <-> S-Adenosyl-homocysteine + H+ + mql7 | cytosol | 2.1.1.163 | wma:WM2015_2351 or tmr:Tmar_1264 or hyg:AUC43_13290 or rhp:LPB142_11835 or nsl:BOX37_08445 or sur:STAUR_4355 or fri:FraEuI1c_6276 or esj:SJ05684_b56260 or mma:MM_2332 or lyd:D7I47_09510 or mtu:Rv0558 or mba:Mbar_A0008 | -
rxn16584_c: S-adenosyl-L-methione:demethylmenaquinol methyltransferase | Demethylmenaquinol + S-Adenosyl-L-methionine <-> S-Adenosyl-homocysteine + H+ + Menaquinol | cytosol | 2.1.1.163 | wma:WM2015_2351 or tmr:Tmar_1264 or hyg:AUC43_13290 or rhp:LPB142_11835 or nsl:BOX37_08445 or sur:STAUR_4355 or fri:FraEuI1c_6276 or esj:SJ05684_b56260 or mma:MM_2332 or lyd:D7I47_09510 or mtu:Rv0558 or mba:Mbar_A0008 | -
rxn11156_c: Nadh:Menaquinone Oxidoreductase | NADH + H+ + mql7 <-> NAD + Menaquinol | cytosol | 1.6.5.2 | dtu:Dtur_0330 | -
rxn15784_c: R08775 | 2-Polyprenyl-3-methyl-6-methoxy-1,4-benzoquinone + NADPH + O2 <-> 2-Polyprenyl-3-methyl-5-hydroxy-6-methoxy-1,4-benzoquinone + H2O + NADP | cytosol | 1.14.13.- | psuw:WQ53_11870 | -
rxn27334_c: S-adenosyl-L-methionine:gamma-tocopherol 5-O-methyltransferase | gamma-Tocopherol + S-Adenosyl-L-methionine -> Vitamin E + S-Adenosyl-homocysteine + H+ | cytosol | 2.1.1.95 | ery:CP97_05405 or cig:E7741_08695 or moc:BB934_00915 or cman:A9D14_18045 or sphb:EP837_02656 or spht:K426_22279 | -
rxn03397_c | 2-Octaprenyl-6-methoxy-1,4-benzoquinone + S-Adenosyl-L-methionine -> 2-Octaprenyl-3-methyl-6-methoxy-1,4-benzoquinone + S-Adenosyl-homocysteine + H+ | cytosol | 2.1.1.201 | wma:WM2015_2351 or tmr:Tmar_1264 or hyg:AUC43_13290 or rhp:LPB142_11835 or nsl:BOX37_08445 or sur:STAUR_4355 or fri:FraEuI1c_6276 or esj:SJ05684_b56260 or mma:MM_2332 or lyd:D7I47_09510 or mtu:Rv0558 or mba:Mbar_A0008 | -
rxn04139_c: 2-Octaprenyl-3-Methyl-6-Methoxy-1,4-Benzoquinone ,Nadph2:Oxygen Oxidoreductase | 2-Octaprenyl-3-methyl-6-methoxy-1,4-benzoquinone + NADPH + O2 + 3 H+ -> 2-Octaprenyl-3-methyl-5-hydroxy-6-methoxy-1,4-benzoquinone + H2O + NADP | cytosol | 1.14.13.- | psuw:WQ53_11870 | -
rxn20471_c: (1R,6R)-6-hydroxy-2-succinylcyclohexa-2,4-diene-1-carboxylate hydrolyase (2-succinylbenzoate-forming) | SHCHC -> Succinylbenzoate + H2O | cytosol | 4.2.1.113 | mte:CCDC5079_0519 or mli:MULP_00927 | -
rxn02831_c: O-Succinylbenzoate:CoA ligase (AMP-forming) | Succinylbenzoate + ATP + CoA -> Succinylbenzoyl-CoA + PPi + AMP + H+ | cytosol | 6.2.1.26 | mtu:Rv0542c | -
rxn32673_c: Naphthoate Synthase | Succinylbenzoyl-CoA + H+ <-> H2O + 1,4-Dihydroxy-2-naphthoyl-CoA | cytosol | 4.1.3.36 | mte:CCDC5079_0515 | -
rxn25494_c: 1,4-dihydroxy-2-naphthoyl-CoA hydrolase | 1,4-Dihydroxy-2-naphthoyl-CoA + H2O -> 1-4-Dihydroxy-2-naphthoate + CoA + H+ | cytosol | 3.1.2.28 | mrm:A7982_03736 or mte:CCDC5079_1704 | -
rxn04673_c: rxn04673 | 1-4-Dihydroxy-2-naphthoate + Phytyl diphosphate -> Demethylphylloquinone + CO2 + PPi + 2 H+ | cytosol | 2.5.1.- | mcz:BN45_10520 or mtu:Rv0534c | -
rxn04674_c: rxn04674 | Demethylphylloquinone + S-Adenosyl-L-methionine -> Vitamin K1 + S-Adenosyl-homocysteine + H+ | cytosol | 2.1.1.163 | wma:WM2015_2351 or tmr:Tmar_1264 or hyg:AUC43_13290 or rhp:LPB142_11835 or nsl:BOX37_08445 or sur:STAUR_4355 or fri:FraEuI1c_6276 or esj:SJ05684_b56260 or mma:MM_2332 or lyd:D7I47_09510 or mtu:Rv0558 or mba:Mbar_A0008 | -
rxn23797_c: R07501 | 2-Methyl-6-phytylquinol + S-Adenosyl-L-methionine -> 2,3-Dimethyl-5-phytylquinol + S-Adenosyl-homocysteine + H+ | cytosol | 2.1.1.-, 2.1.1.295 | apre:CNX65_01070 | -
rxn17648_c: Sephchc Synthase | 2-Oxoglutarate + H+ + Isochorismate -> 2-Succinyl-5-enolpyruvyl-6-hydroxy-3-cyclohexene-1-carboxylate + CO2 | cytosol | 2.2.1.9 | mtu:Rv0555 | -
rxn37937_c: Tyrosine Transaminase | L-Tyrosine + 2-Oxoglutarate <-> p-hydroxyphenylpyruvate + L-Glutamate | cytosol | 2.6.1.1, 2.6.1.5, 2.6.1.57 | mtv:RVBD_2231c or mtu:Rv1600 | -